# Cardiolipin Biosynthesis CL(14:0/18:3(6Z,9Z,12Z)/20:0/20:0) (SMP0083250, PW084268)

Organism: Caenorhabditis elegans
Category: Metabolic

## Summary
Cardiolipin (CL) is an important component of the inner mitochondrial membrane where it constitutes about 20% of the total lipid composition. It is essential for the optimal function of numerous enzymes that are involved in mitochondrial energy metabolism (Wikipedia). Cardiolipin biosynthesis occurs mainly in the mitochondria, but there also exists an alternative synthesis route for CDP-diacylglycerol that takes place in the endoplasmic reticulum. This second route may supplement this pathway. All membrane-localized enzymes are coloured dark green in the image. First, dihydroxyacetone phosphate (or glycerone phosphate) from glycolysis is used by the cytosolic enzyme glycerol-3-phosphate dehydrogenase [NAD(+)] to synthesize sn-glycerol 3-phosphate. Second, the mitochondrial outer membrane enzyme glycerol-3-phosphate acyltransferase esterifies an acyl-group to the sn-1 position of sn-glycerol 3-phosphate to form 1-acyl-sn-glycerol 3-phosphate (lysophosphatidic acid or LPA). Third, the enzyme 1-acyl-sn-glycerol-3-phosphate acyltransferase converts LPA into phosphatidic acid (PA or 1,2-diacyl-sn-glycerol 3-phosphate) by esterifying an acyl-group to the sn-2 position of the glycerol backbone. PA is then transferred to the inner mitochondrial membrane to continue cardiolipin synthesis. Fourth, magnesium-dependent phosphatidate cytidylyltransferase catalyzes the conversion of PA into CDP-diacylglycerol. Fifth, CDP-diacylglycerol--glycerol-3-phosphate 3-phosphatidyltransferase synthesizes phosphatidylglycerophosphate (PGP). Sixth, phosphatidylglycerophosphatase and protein-tyrosine phosphatase dephosphorylates PGP to form phosphatidylglycerol (PG). Last, cardiolipin synthase catalyzes the synthesis of cardiolipin by transferring a phosphatidyl group from a second CDP-diacylglycerol to PG.

## Reactions
1. NADH + Dihydroxyacetone phosphate + Hydrogen Ion => NAD + Glycerol 3-phosphate; enzyme: Glycerol-3-phosphate dehydrogenase [NAD(+)], cytoplasmic (gpdh-2)
2. Tetradecanoyl-CoA + Glycerol 3-phosphate => Coenzyme A + LPA(14:0/0:0); enzyme: Probable glycerol-3-phosphate acyltransferase, mitochondrial (acl-6)
3. LPA(14:0/0:0) + gamma-Linolenoyl-CoA => Coenzyme A + PA(14:0/18:3(6Z,9Z,12Z)); enzyme: Putative 1-acyl-sn-glycerol-3-phosphate acyltransferase acl-1 (acl-1)
4. Transport: PA(14:0/18:3(6Z,9Z,12Z)) [Mitochondrial Outer Membrane] => PA(14:0/18:3(6Z,9Z,12Z)) [Mitochondrial Inner Membrane]
5. Cytidine triphosphate + PA(14:0/18:3(6Z,9Z,12Z)) => CDP-DG(14:0/18:3(6Z,9Z,12Z)) + Pyrophosphate; enzyme: Phosphatidate cytidylyltransferase (cdgs-1); EC 2.7.7.41
6. CDP-DG(14:0/18:3(6Z,9Z,12Z)) + Glycerol 3-phosphate => Cytidine monophosphate + PGP(14:0/18:3(6Z,9Z,12Z)); enzyme: CDP-diacylglycerol--glycerol-3-phosphate 3-phosphatidyltransferase (pgs-1); EC 2.7.8.5
7. PGP(14:0/18:3(6Z,9Z,12Z)) + Water => PG(14:0/18:3(6Z,9Z,12Z)) + Phosphate; enzyme: Uncharacterized protein (F13D11.3)
8. CDP-DG(20:0/20:0) + PG(14:0/18:3(6Z,9Z,12Z)) => Cytidine monophosphate + CL(14:0/18:3(6Z,9Z,12Z)/20:0/20:0); enzyme: Probable cardiolipin synthase (CMP-forming) (crls-1)

## Linked pathways
Glycolysis via Dihydroxyacetone phosphate

## Proteins
Probable glycerol-3-phosphate dehydrogenase 2 (gpdh-2, P34517); Probable cardiolipin synthase (CMP-forming) (crls-1, O01916); Uncharacterized protein (F13D11.3, Q19388); CDP-diacylglycerol--glycerol-3-phosphate 3-phosphatidyltransferase (pgs-1, Q9BL79); Phosphatidate cytidylyltransferase (cdgs-1, P53439); Putative 1-acyl-sn-glycerol-3-phosphate acyltransferase acl-1 (acl-1, Q93841); Probable glycerol-3-phosphate acyltransferase, mitochondrial (acl-6, Q22949)

## Metabolites
CDP-DG(14:0/18:3(6Z,9Z,12Z)); CDP-DG(20:0/20:0); CL(14:0/18:3(6Z,9Z,12Z)/20:0/20:0); Coenzyme A; Cytidine monophosphate; Cytidine triphosphate; Dihydroxyacetone phosphate; Glycerol 3-phosphate; Hydrogen Ion; LPA(14:0/0:0); NAD; NADH; PA(14:0/18:3(6Z,9Z,12Z)); PG(14:0/18:3(6Z,9Z,12Z)); PGP(14:0/18:3(6Z,9Z,12Z)); Phosphate; Pyrophosphate; Tetradecanoyl-CoA; Water; gamma-Linolenoyl-CoA

## References
PMID 22409430, PMID 28978773, PMID 26121959